# De Novo Triacylglycerol Biosynthesis TG(18:1(11Z)/18:3(9Z,12Z,15Z)/20:5(5Z,8Z,11Z,14Z,17Z)) (SMP0090213, PW091233)

Organism: Rattus norvegicus
Category: Metabolic

## Summary
A triglyceride (TG, triacylglycerol, TAG, or triacylglyceride) is an ester derived from glycerol and three fatty acids. Triglycerides are the main constituents of body fat in humans and other animals, as well as vegetable fat. They are also present in the blood to enable the bidirectional transference of adipose fat and blood glucose from the liver, and are a major component of human skin oils (Wikipedia). De novo biosynthesis of triglycerides is also known as the phosphatidic acid pathway, and it is mainly associated with the liver and adipose tissue. All membrane-localized enzymes are coloured dark green in the image. First, dihydroxyacetone phosphate (or glycerone phosphate) from glycolysis is used by the cytosolic enzyme glycerol-3-phosphate dehydrogenase [NAD(+)] to synthesize sn-glycerol 3-phosphate. Second, the mitochondrial outer membrane enzyme glycerol-3-phosphate acyltransferase esterifies an acyl-group to the sn-1 position of sn-glycerol 3-phosphate to form 1-acyl-sn-glycerol 3-phosphate (lysophosphatidic acid or LPA). The next three steps are localized to the endoplasmic reticulum membrane. The enzyme 1-acyl-sn-glycerol-3-phosphate acyltransferase converts LPA into phosphatidic acid (1,2-diacyl-sn-glycerol 3-phosphate) by esterifying an acyl-group to the sn-2 position of the glycerol backbone. Next, magnesium-dependent phosphatidate phosphatase catalyzes the conversion of phosphatidic acid into diacylglycerol. Last, the enzyme diacylglycerol O-acyltransferase synthesizes triacylglycerol from diacylglycerol and a fatty acyl-CoA.

## Reactions and transport
1. NADH + Dihydroxyacetone phosphate + Hydrogen Ion => NAD + Glycerol 3-phosphate; catalysed by Glycerol-3-phosphate dehydrogenase [NAD(+)], cytoplasmic (Gpd1l)
2. Glycerol 3-phosphate + cis-Vaccenoyl-CoA => Coenzyme A + LPA(18:1(11Z)/0:0); catalysed by Glycerol-3-phosphate acyltransferase 2, mitochondrial (Gpat2)
3. Transport: LPA(18:1(11Z)/0:0) [Mitochondrial Outer Membrane] => LPA(18:1(11Z)/0:0) [Endoplasmic Reticulum Membrane]
4. alpha-Linolenoyl-CoA + LPA(18:1(11Z)/0:0) => Coenzyme A + PA(18:1(11Z)/18:3(9Z,12Z,15Z)); catalysed by 1-acylglycerol-3-phosphate O-acyltransferase 1
5. Water + PA(18:1(11Z)/18:3(9Z,12Z,15Z)) => DG(18:1(11Z)/18:3(9Z,12Z,15Z)/0:0) + Phosphate; catalysed by Lipin 2
6. Eicosapentaenoyl-CoA + DG(18:1(11Z)/18:3(9Z,12Z,15Z)/0:0) => Coenzyme A + TG(18:1(11Z)/18:3(9Z,12Z,15Z)/20:5(5Z,8Z,11Z,14Z,17Z)); catalysed by Diacylglycerol O-acyltransferase (Dgat1)

## Linked pathways
Glycolysis via Dihydroxyacetone phosphate

## Proteins
Glycerol-3-phosphate dehydrogenase [NAD(+)] (Gpd1l, D3ZAP9); Glycerol-3-phosphate acyltransferase 2, mitochondrial (Gpat2, D3ZI76); 1-acylglycerol-3-phosphate O-acyltransferase 1; Lipin 2; Diacylglycerol O-acyltransferase 1 (Dgat1, Q9ERM3)

## Metabolites
Coenzyme A; DG(18:1(11Z)/18:3(9Z,12Z,15Z)/0:0); Dihydroxyacetone phosphate; Eicosapentaenoyl-CoA; Glycerol 3-phosphate; Hydrogen Ion; LPA(18:1(11Z)/0:0); NAD; NADH; PA(18:1(11Z)/18:3(9Z,12Z,15Z)); Phosphate; TG(18:1(11Z)/18:3(9Z,12Z,15Z)/20:5(5Z,8Z,11Z,14Z,17Z)); Water; alpha-Linolenoyl-CoA; cis-Vaccenoyl-CoA